One subsystem of Path2Models BMID000000140420, a genome-scale metabolic model of Hirschia baltica (strain ATCC 49814 / DSM 5838 / IFAM 1418): 6 reactions and 6 genes.
The model assigns no subsystems; reactions are grouped by the KEGG pathway of their KEGG reaction, so a group may be only a fragment of its pathway. Arrows are two-way because the pipeline did not curate directions.

1. Protocatechuate:oxygen 4,5-oxidoreductase (decyclizing), EC 1.13.11.8
   H(+) + 4-Carboxy-2-hydroxymuconate semialdehyde <=> 3,4-dihydroxybenzoate + dioxygen  (intracellular)
   Genes: Hbal_2592 or Hbal_2593 or MetaCyc_GHMV_2653_MONOMER
   KEGG R01632

2. 4,5-Dihydroxyphthalate carboxy-lyase (3,4-dihydroxybenzoate-forming), EC 4.1.1.55
   H(+) + 4,5-dihydroxyphthalate(2-) <=> CO(2) + 3,4-dihydroxybenzoate  (intracellular)
   Genes: Hbal_2601 or MetaCyc_GHMV_2646_MONOMER
   KEGG R01635

3. Protocatechuate:oxygen 3,4-oxidoreductase (decyclizing), EC 1.13.11.3
   2 H(+) + 3-carboxy-cis,cis-muconate(3-) <=> 3,4-dihydroxybenzoate + dioxygen  (intracellular)
   KEGG R01631

4. salicylate,NADH:oxygen oxidoreductase (1-hydroxylating, decarboxylating), EC 1.14.13.1
   2 H(+) + NADH(2-) + salicylate + dioxygen <=> CO(2) + catechol + H2O + NAD(+)  (intracellular)
   Genes: Hbal_1542
   KEGG R00818

5. 1-hydroxy-2-naphthoate,NADH:oxygen oxidoreductase (2-hydroxylating, decarboxylating), EC 1.14.13.1, 1.14.13.135
   2 H(+) + NADH(2-) + 1-hydroxy-2-naphthoate + dioxygen <=> CO(2) + H2O + NAD(+) + naphthalene-1,2-diol  (intracellular)
   Genes: Hbal_1542
   KEGG R05632

6. 4-Hydroxyphthalate carboxy-lyase, EC 4.1.1.55
   H(+) + 4-Hydroxyphthalate <=> CO(2) + 3-hydroxybenzoate  (intracellular)
   Genes: Hbal_2601
   KEGG R05375

Subsystem: Polycyclic aromatic hydrocarbon degradation